One subsystem of KBase model GCF_000145255.1, a genome-scale metabolic model of Gallionella capsiferriformans ES-2: 9 reactions and 5 genes.
The model file names no subsystems; reactions are grouped by the subsystem or pathway that their identifiers have in BiGG, VMH, KEGG or MetaCyc, so a group may be only a fragment of its pathway.

1. D-ribulose 5-phosphate formate-lyase (L-3,4-dihydroxybutan-2-one 4-phosphate-forming), EC 4.1.99.12
   D-Ribulose5-phosphate => Formate + H+ + 3-4-dihydroxy-2-butanone4-phosphate  (cytosol)
   Genes: GALF_RS11665

2. 5-amino-6-(D-ribitylamino)uracil butanedionetransferase, EC 2.5.1.78
   4--1-D-Ribitylamino-5-aminouracil + 3-4-dihydroxy-2-butanone4-phosphate <=> 2 H2O + Phosphate + H+ + 6-7-Dimethyl-8--1-D-ribityllumazine  (cytosol)
   Genes: GALF_RS11660

3. 6,7-Dimethyl-8-(1-D-ribityl)lumazine:6,7-dimethyl-8-(1-D-ribityl)lumazine 2,3-butanediyltransferase, EC 2.5.1.9
   H+ + 2 6-7-Dimethyl-8--1-D-ribityllumazine => Riboflavin + 4--1-D-Ribitylamino-5-aminouracil  (cytosol)
   Genes: GALF_RS11670

4. ATP:riboflavin 5'-phosphotransferase, EC 2.7.1.26
   ATP + Riboflavin <=> ADP + FMN + H+  (cytosol)
   Genes: GALF_RS10245

5. ATP:FMN adenylyltransferase, EC 2.7.7.2
   ATP + FMN => PPi + FAD  (cytosol)
   Genes: GALF_RS10245

6. GTP 7,8-8,9-dihydrolase (diphosphate-forming), EC 3.5.4.25
   3 H2O + GTP => PPi + Formate + 3 H+ + 2,5-Diamino-6-(5'-phosphoribosylamino)-4-pyrimidineone  (cytosol)
   Genes: GALF_RS11665

7. 2,5-Diamino-6-hydroxy-4-(5-phosphoribosylamino)-pyrimidine 2-aminohydrolase, EC 3.5.4.26
   H2O + H+ + 2,5-Diamino-6-(5'-phosphoribosylamino)-4-pyrimidineone => NH3 + 5-Amino-6--5-phosphoribosylaminouracil  (cytosol)
   Genes: GALF_RS11675

8. 5-amino-6-(5-phosphoribitylamino)uracil:NADP+ 1'-oxidoreductase, EC 1.1.1.193
   NADP + 5-Amino-6--5-phosphoribitylaminouracil <=> NADPH + H+ + 5-Amino-6--5-phosphoribosylaminouracil  (cytosol)
   Genes: GALF_RS11675

9. pyrimidine phosphatase, EC 3.1.3.-, 3.1.3.104
   H2O + 5-Amino-6--5-phosphoribitylaminouracil => Phosphate + 4--1-D-Ribitylamino-5-aminouracil  (cytosol)

Subsystem: Riboflavin metabolism